A KEGG organism pathway
Organism: Mycoplasmoides gallisepticum NC95_13295-2-2P (Prokaryotes > Bacteria > Mycoplasmatota > Mycoplasmoides)
Derived from the reference map by orthology, which does not show that the pathway is active here.

Reactions:
  2-Oxoglutarate => Succinyl-CoA. 2-Oxoglutarate + CoA + NAD+ <=> Succinyl-CoA + CO2 + NADH + H+ (R08549, EC 1.2.1.105). Catalysed by dihydrolipoyl dehydrogenase: lpd (HFMG95NCA_3605).
  2-Oxoadipate => Glutaryl-CoA. 2-Oxoadipate + CoA + NAD+ <=> Glutaryl-CoA + CO2 + NADH + H+ (R01933, EC 1.2.1.-). Catalysed by dihydrolipoyl dehydrogenase: lpd.
  Pyruvate => Acetyl-CoA. Pyruvate + CoA + NAD+ <=> Acetyl-CoA + CO2 + NADH + H+ (R00209, EC 1.2.1.104). Catalysed by pyruvate dehydrogenase E1 component subunit alpha: acoA (HFMG95NCA_3621); pyruvate dehydrogenase E1 component subunit beta: acoB (HFMG95NCA_3615); dihydrolipoyl dehydrogenase: lpd; pyruvate dehydrogenase E2 component (dihydrolipoyllysine-residue acetyltransferase): aceF (HFMG95NCA_3609).
  3-Methyl-2-oxobutanoic acid => 2-Methylpropanoyl-CoA. 3-Methyl-2-oxobutanoic acid + CoA + NAD+ <=> 2-Methylpropanoyl-CoA + CO2 + NADH + H+ (R01210, EC 1.2.1.25). Catalysed by dihydrolipoyl dehydrogenase: lpd.
  (S)-3-Methyl-2-oxopentanoic acid => (S)-2-Methylbutanoyl-CoA. (S)-3-Methyl-2-oxopentanoic acid + CoA + NAD+ <=> (S)-2-Methylbutanoyl-CoA + CO2 + NADH + H+ (R03171, EC 1.2.1.25). Catalysed by dihydrolipoyl dehydrogenase: lpd.
  4-Methyl-2-oxopentanoate => 3-Methylbutanoyl-CoA. 4-Methyl-2-oxopentanoate + CoA + NAD+ <=> 3-Methylbutanoyl-CoA + CO2 + NADH + H+ (R01651, EC 1.2.1.25). Catalysed by dihydrolipoyl dehydrogenase: lpd.

The pathway described above: 2-Oxocarboxylic acid metabolism - Mycoplasmoides gallisepticum NC95_13295-2-2P
KEGG pathway mgs01210
Class: Pathway map

2-Oxocarboxylic acids, also called 2-oxo acids and alpha-keto acids, are the most elementary set of metabolites that includes pyruvate (2-oxopropanoate), 2-oxobutanoate, oxaloacetate (2-oxosuccinate) and 2-oxoglutarate. This diagram illustrates the architecture of chain extension and modification reaction modules for 2-oxocarboxylic acids. The chain extension module RM001 is a tricarboxylic pathway where acetyl-CoA derived carbon is used to extend the chain length by one. The chain modification modules RM002 (including RM032) and RM033, together with a reductive amination step (RC00006 or RC00036), generate basic and branched-chain amino acids, respectively. The modification module RM030 is used in the biosynthesis of glucosinolates, a class of plant secondary metabolites, for conversion to oxime followed by addition of thio-glucose moiety. Furthermore, the chain extension from 2-oxoadipate to 2-oxosuberate is followed by coenzyme B biosynthesis in methonogenic archaea.

Modules complete in this genome:
  Pyruvate oxidation, pyruvate => acetyl-CoA (M00307)
